GCA_000742135.1 (dienerlab/2026_strain_course): 4-hydroxymandelate degradation
Organism: an organism or community that the file does not name
9 reactions and 16 genes.

1. benzoylformate carboxy-lyase (benzaldehyde-forming) (rxn01294_c0), EC 4.1.1.7
   H+ + Benzoylformate => CO2 + Benzaldehyde  (cytosol)
   KEGG R01764; MetaNetX MNXR107162

2. 4-Hydroxybenzoylformate carboxy-lyase (rxn01933_c0), EC 4.1.1.7
   H+ + 4-Hydroxybenzoylformate => CO2 + p-Hydroxybenzaldehyde  (cytosol)
   KEGG R02672; MetaNetX MNXR107657

3. 4-hydroxybenzaldehyde:NAD+ oxidoreductase (rxn00957_c0), EC 1.2.1.28
   H2O + NAD + p-Hydroxybenzaldehyde <=> 2 H+ + NADH + 4-Hydroxybenzoate  (cytosol)
   Genes: KN046818_1_1027 or KN046818_1_1071 or KN046818_1_1491 or KN046818_1_1497 or KN046818_1_1904 or KN046818_1_1952 or KN046818_1_2340 or KN046818_1_3190 or KN046818_1_389 or KN046818_1_706
   KEGG R01293; MetaNetX MNXR105209

4. 4-Hydroxybenzaldehyde:NADP+ oxidoreductase (rxn00958_c0), EC 1.2.1.96
   H2O + NADP + p-Hydroxybenzaldehyde <=> 2 H+ + NADPH + 4-Hydroxybenzoate  (cytosol)
   Genes: KN046818_1_1027 or KN046818_1_1071 or KN046818_1_1491 or KN046818_1_1497 or KN046818_1_1904 or KN046818_1_1952 or KN046818_1_2089 or KN046818_1_2340 or KN046818_1_2345 or KN046818_1_3190 or KN046818_1_3591 or KN046818_1_374 or KN046818_1_389 or KN046818_1_706 or KN046818_1_84
   KEGG R01294; MetaNetX MNXR106904

5. 4-hydroxybenzoate,NADPH:oxygen oxidoreductase (3-hydroxylating) (rxn00962_c0), EC 1.14.13.2
   H+ + O2 + NADPH + 4-Hydroxybenzoate => H2O + NADP + Protocatechuate  (cytosol)
   Genes: KN046818_1_419
   KEGG R01298; MetaNetX MNXR95009

6. mandelate racemase (rxn02688_c0), EC 5.1.2.2
   (S)-Mandelate <=> (R)-Mandelate  (cytosol)
   KEGG R03791; MetaNetX MNXR108427

7. (S)-4-Hydroxymandelate racemase (rxn02904_c0), EC 5.1.2.2
   (S)-4-Hydroxymandelate <=> (R)-4-Hydroxymandelate  (cytosol)
   KEGG R04161; MetaNetX MNXR108699

8. 3-hydroxybenzaldehyde:NAD+ oxidoreductase (rxn07482_c0), EC 1.2.1.28
   H2O + NAD + 3-Hydroxybenzaldehyde <=> 2 H+ + NADH + 3-Hydroxybenzoate  (cytosol)
   Genes: KN046818_1_1027 or KN046818_1_1071 or KN046818_1_1491 or KN046818_1_1497 or KN046818_1_1904 or KN046818_1_1952 or KN046818_1_2340 or KN046818_1_3190 or KN046818_1_389 or KN046818_1_706
   KEGG R07667; MetaNetX MNXR111262

9. G6PDH1 (rxn10902_c0), EC 1.2.1.67
   NAD + D-glucose-6-phosphate => H+ + NADH + 6-phospho-D-glucono-1-5-lactone  (cytosol)
   Genes: KN046818_1_1027 or KN046818_1_1071 or KN046818_1_1491 or KN046818_1_1497 or KN046818_1_1904 or KN046818_1_1952 or KN046818_1_2340 or KN046818_1_3190 or KN046818_1_389 or KN046818_1_706
   KEGG R10520; MetaNetX MNXR99906